AGORA2 Cutibacterium acnes SK137: Tyrosine metabolism
Organism: Cutibacterium acnes SK137
10 reactions and 20 genes.

1. 3, 4-Dihydroxyphenylethyleneglycol:NAD+ Oxidoreductase, EC 1.1.1.1
   3,4-Dihydroxymandelaldehyde + H+ + NADH ⇌ 3,4-Dihydroxyphenylethyleneglycol + NAD+  (cytosol)
   Genes: HMPREF0675_RS02880 or HMPREF0675_RS05495 or HMPREF0675_RS00125 or HMPREF0675_RS10175 or WP_002515577.1 or WP_002520084.1

2. 2-hydroxyhepta-2,4-diene-1,7-dioate isomerase, EC 4.1.1.68
   2-Hydroxyhepta-2-4-dienedioate ⇌ 2-Oxohept-3-ene-1,7-dioate  (cytosol)
   Genes: WP_002516499.1

3. Arogenate dehydrogenase (NAD+), EC 1.3.1.43
   L-Arogenate + NAD+ ⇌ CO2 + NADH + L-tyrosine  (cytosol)
   Genes: 553199.9.1256_22.peg or 553199.9.1257_22.peg

4. Arogenate dehydrogenase (NADP+), EC 1.3.1.78
   L-Arogenate + NADP+ ⇌ CO2 + NADPH + L-tyrosine  (cytosol)
   Genes: HMPREF0675_RS06175 or HMPREF0675_RS06180

5. Tyrosine Transaminase, EC 2.6.1.1, 2.6.1.5, 2.6.1.57, 2.6.1.9
   2-Oxoglutarate + L-tyrosine ⇌ 3-(4-hydroxyphenyl)pyruvate + L-glutamate  (cytosol)
   Genes: 553199.9.1199_20.peg or 553199.9.34_17.peg or 553199.9.917_21.peg

6. 4-Hydroxyphenylpyruvate:oxygen oxidoreductase (decarboxylating)
   2 3-(4-hydroxyphenyl)pyruvate + O2 → 2 4-hydroxyphenylacetate + 2 CO2  (cytosol)
   Genes: WP_002516994.1

7. 3-Maleylpyruvate cis-trans-isomerase
   Maleylpyruvate ⇌ 3-Fumarylpyruvate  (cytosol)
   Genes: WP_002524421.1

8. PrephenateNADP+ oxidoreductase(decarboxylating), EC 1.3.1.13
   NADP+ + Prephenate → 3-(4-hydroxyphenyl)pyruvate + CO2 + NADPH  (cytosol)
   Genes: WP_002551104.1

9. ATP:[protein]-L-tyrosine O-phosphotransferase (receptor-type)
   ATP + H+ + Protein tyrosine ⇌ Protein Tyrosine Phosphate + ADP  (cytosol)
   Genes: WP_002515030.1 or WP_002548231.1

10. Catechol O-Methyltransferase, EC 2.1.1.6
   S-Adenosyl-L-methionine + Tyramine → N-methyltyraminium + S-Adenosyl-L-homocysteine + H+  (cytosol)
   Genes: HMPREF0675_RS02330

Genes: HMPREF0675_RS02880, HMPREF0675_RS05495, HMPREF0675_RS00125, HMPREF0675_RS10175, WP_002515577.1, WP_002520084.1, WP_002516994.1, WP_002516499.1, 553199.9.1256_22.peg, 553199.9.1257_22.peg, HMPREF0675_RS06175, HMPREF0675_RS06180, WP_002524421.1, WP_002551104.1, WP_002515030.1, WP_002548231.1, HMPREF0675_RS02330, 553199.9.1199_20.peg, 553199.9.34_17.peg, 553199.9.917_21.peg